One subsystem of 638302.3 (emmamglass/ProbioticsAndWomensHealth), a genome-scale metabolic model of Centipeda flueggei ATCC 43531: 14 reactions and 20 genes.
The model file names no subsystems; reactions are grouped by the subsystem or pathway that their identifiers have in BiGG, VMH, KEGG or MetaCyc, so a group may be only a fragment of its pathway.
Gene identifiers with a prefix, such as aman:B6F84_10815, appear to be sequence matches in KEGG and can belong to other species.

1. Molybdenum Cofactor Biosynthesis Protein 1, EC 4.1.99.18
   H2O + GTP => 8-amino-2,12,12-trihydroxy-4,4a,5a,6,9,10,11,11a,12,12a-decahydro-[1,3,2]dioxaphosphinino[4',5':5,6]pyrano[3,2-g]pteridine 2-oxide + PPi + H+  (cytosol)
   Genes: aman:B6F84_10815 or cdb:CDBH8_0446 or mana:MAMMFC1_01066 or hcv:FTV88_2809 or mbu:Mbur_0301 or thg:TCELL_1325 or mig:Metig_1758 or selt:BCS37_01630 or mag:amb0070

2. Gtp 8,9-Hydrolase, EC 3.5.4.16
   H2O + GTP => Formamidopyrimidine nucleoside triphosphate + H+  (cytosol)
   Genes: selo:AXE86_02000 or sele:ADJ74_08150 or fnf:BSQ88_09570

3. Formamidopyrimidine Nucleoside Triphosphate Amidohydrolase, EC 3.5.4.16
   H2O + Formamidopyrimidine nucleoside triphosphate <=> 2,5-Diaminopyrimidine nucleoside triphosphate + Formate + H+  (cytosol)
   Genes: selo:AXE86_02000 or sele:ADJ74_08150 or fnf:BSQ88_09570

4. 2,5-Diaminopyrimidine Nucleoside Triphosphate Mutase, EC 3.5.4.16
   2,5-Diaminopyrimidine nucleoside triphosphate <=> 2,5-Diamino-6-(5'-triphosphoryl-3',4'-trihydroxy-2'-oxopentyl)- amino-4-oxopyrimidine  (cytosol)
   Genes: selo:AXE86_02000 or sele:ADJ74_08150 or fnf:BSQ88_09570

5. 2-Amino-4-Hydroxy-6-(Erythro-1,2,3-Trihydroxypropyl) Dihydropteridine Triphosphate Hydrolase, EC 3.5.4.16
   2,5-Diamino-6-(5'-triphosphoryl-3',4'-trihydroxy-2'-oxopentyl)- amino-4-oxopyrimidine => H2O + 7,8-Dihydroneopterin 3'-triphosphate  (cytosol)
   Genes: selo:AXE86_02000 or sele:ADJ74_08150 or fnf:BSQ88_09570

6. 2-Amino-4-Hydroxy-6-(Erythro-1,2,3-Trihydroxypropyl) Dihydropteridine Triphosphate Phosphohydrolase (Alkaline Optimum), EC 3.1.3.1
   7,8-Dihydroneopterin 3'-triphosphate + 3 H2O => Dihydroneopterin + 3 Phosphate + 2 H+  (cytosol)
   Genes: llm:llmg_1854 or bac:BamMC406_4384

7. Dihydroneopterin Aldolase, EC 4.1.2.25
   Dihydroneopterin <=> Glycolaldehyde + 6-hydroxymethyl dihydropterin  (cytosol)
   Genes: selo:AXE86_01990

8. 2-Amino-4-hydroxy-6-hydroxymethyl-7,8-dihydropteridine:4-, EC 2.5.1.15
   6-hydroxymethyl dihydropterin + ABEE <=> H2O + Dihydropteroate  (cytosol)
   Genes: selo:AXE86_01995

9. 7,8-dihydrofolate synthetase, EC 6.3.2.12, 6.3.2.17
   ATP + L-Glutamate + Dihydropteroate => Dihydrofolate + ADP + Phosphate + H+  (cytosol)
   Genes: selo:AXE86_07750

10. 2-amino-4-hydroxy-6-hydroxymethyldihydropteridine diphosphokinase, EC 2.7.6.3
   ATP + 6-hydroxymethyl dihydropterin <=> AMP + 2 H+ + 2-Amino-4-hydroxy-6-hydroxymethyl-7-8-dihydropteridinediphosphate  (cytosol)
   Genes: selo:AXE86_01985

11. (2-amino-4-hydroxy-7,8-dihydropteridin-6-yl)methyl-diphosphate:4-aminobenzoate 2-amino-4-hydroxydihydropteridine-6-methenyltransferase, EC 2.5.1.15
   ABEE + 2-Amino-4-hydroxy-6-hydroxymethyl-7-8-dihydropteridinediphosphate => Dihydropteroate + PPi  (cytosol)
   Genes: selo:AXE86_01995

12. 2-Amino-4-Hydroxy-6-(Erythro-1,2,3-Trihydroxypropyl) Dihydropteridine Triphosphate Lyase, EC 4.2.3.12
   7,8-Dihydroneopterin 3'-triphosphate <=> 6-Pyruvoyltetrahydropterin + Triphosphate  (cytosol)
   Genes: selo:AXE86_01525

13. 7,8-Dihydroneopterin 3'-Triphosphate Acetaldehyde-Lyase (6-Carboxy-5,6,7,8-Tetrahydropterin And Triphosphate-Forming), EC 4.1.2.50
   H2O + 7,8-Dihydroneopterin 3'-triphosphate <=> 2-amino-4-oxo-3,4,5,6,7,8-hexahydropteridine-6-carboxylate + H+ + Acetaldehyde + Triphosphate  (cytosol)
   Genes: selo:AXE86_01525

14. 7-carboxy-7-carbaguanine:ammonia ligase (ADP-forming), EC 6.3.4.20
   2-amino-4-oxo-4,7-dihydro-3H-pyrrolo[2,3-d]pyrimidine-5-carboxylate + ATP + NH3 => 7-Cyano-7-deazaguanine + H2O + ADP + Phosphate + H+  (cytosol)
   Genes: selo:AXE86_01445

Subsystem: Folate biosynthesis